One subsystem of AGORA2 Staphylococcus aureus A8819, a genome-scale metabolic model of Staphylococcus aureus A8819, version 2.01: 14 reactions and 13 genes.

- D-ribulose 5-phosphate(2-) => 3,4-dihydroxy-2-butanone 4-phosphate + Formate + H+ in the cytosol. 3,4-Dihydroxy-2-butanone-4-phosphate synthase (EC 4.1.99.12), encoded by 553580.3.1219_6.peg.
- 4-(1-D-Ribitylamino)-5-aminouracil + 3,4-dihydroxy-2-butanone 4-phosphate => 6,7-Dimethyl-8-(1-D-ribityl)lumazine + 2 H2O + phosphate in the cytosol. riboflavin synthase (EC 2.5.1.9), encoded by 553580.3.1218_8.peg.
- 2 6,7-Dimethyl-8-(1-D-ribityl)lumazine => 4-(1-D-Ribitylamino)-5-aminouracil + Riboflavin in the cytosol. riboflavin synthase (EC 2.5.1.9), encoded by 553580.3.1220_10.peg.
- ATP + Riboflavin => ADP + FMN + H+ in the cytosol. Riboflavin Kinase (EC 2.7.1.26), encoded by 553580.3.1355_17_19.peg.
- ATP + FMN + H+ => FAD + Diphosphate in the cytosol. FMN Adenylyltransferase (EC 2.7.7.2), encoded by 553580.3.1355_17_19.peg.
- FMN + H+ + NADH => Reduced FMN + NAD+ in the cytosol. FMN reductase (EC 1.5.1.29), encoded by SMAG_RS08475.
- 2,5-Diamino-6-(ribosylamino)-4-(3H)-pyrimidinone 5-phosphate + H2O + H+ => 5-Amino-6-(5-phosphoribosylamino)uracil + Ammonium in the cytosol. diaminohydroxyphosphoribosylaminopryrimidine deaminase (25drapp) (EC 3.5.4.26), encoded by 553580.3.1221_2_5.peg.
- 5-Amino-6-(5-phosphoribosylamino)uracil + H+ + NADPH => 5-Amino-6-(5-phosphoribitylamino)uracil + NADP+ in the cytosol. 5-amino-6-(5-phosphoribosylamino)uracil reductase (EC 1.1.1.193), encoded by 553580.3.1221_2_5.peg.
- 5-Amino-6-(5-phosphoribitylamino)uracil + H2O => 4-(1-D-Ribitylamino)-5-aminouracil + phosphate in the cytosol. pyrimidine phosphatase (EC 3.1.3.-), encoded by 553580.3.917.peg.
- 4 Fe2+ + 4 H+ + O2 => 4 Fe3+ + 2 H2O in the cytosol. Ferroxidase (EC 1.16.3.1), encoded by SMAG_RS15550.
- GTP + 3 H2O => 2,5-Diamino-6-hydroxy-4-(5-phosphoribosylamino)-pyrimidine + Formate + 2 H+ + Diphosphate in the cytosol. GTP cyclohydrolase II (EC 3.5.4.25), encoded by 553580.3.1219_6.peg.
- 2,5-Diamino-6-hydroxy-4-(5-phosphoribosylamino)-pyrimidine + H2O + H+ => 5-Amino-6-(5-phosphoribosylamino)uracil + Ammonium in the cytosol. diaminohydroxyphosphoribosylaminopyrimidine deaminase (EC 3.5.4.26), encoded by SMAG_RS10780 and SMAG_RS10780.
- ATP + GTP => AMP + Guanosine 3-diphosphate 5-triphosphate + H+ in the cytosol. GTP diphosphokinase (EC 2.7.6.5), encoded by SMAG_RS14060 or (SMAG_RS09445 or SMAG_RS06520).
- H2O + NMN => phosphate + N-Ribosylnicotinamide in the cytosol. 5-Nucleotidase (dTMP) (EC 3.1.3.35, 3.1.3.5, 3.1.3.89), encoded by SMAG_RS14690.

Subsystem: Vitamin B2 metabolism